One subsystem of Caccosoma_faecigallinarum_corn_gapFilled_adapted (ParkinsonLab/Chicken_microbiome), a genome-scale metabolic model of an organism or community that the file does not name: 3 reactions.

reaction | equation | compartment | EC | gene rule | PMID
Acetate:CoA ligase (AMP-forming) | ATP + CoA + Acetate => H+ + AMP + PPi + Acetyl-CoA | cytosol | 6.2.1.1 | - | -
ATP:acetate adenylyltransferase | ATP + Acetate => PPi + Acetyl adenylate | cytosol | 6.2.1.1 | - | -
acetyl adenylate:CoA acetyltransferase | CoA + Acetyl adenylate => H+ + AMP + Acetyl-CoA | cytosol | 6.2.1.1 | - | -

Subsystem: acetate conversion to acetyl-CoA